1263072.0 (lanl/friendlyNets): D-Glutamine and D-glutamate metabolism
Organism: Dialister invisus CAG:218
3 reactions and 3 genes.
The model file names no subsystems; reactions are grouped by the subsystem or pathway that their identifiers have in BiGG, VMH, KEGG or MetaCyc, so a group may be only a fragment of its pathway.

1. UDP-N-acetylmuramate:L-alanine ligase (ADP-forming), EC 6.3.2.8
   UDP-MurNAc + ATP + L-Alanine -> UDP-N-acetylmuramoyl-L-alanine + ADP + Phosphate + H+  (cytosol)
   Genes: CCZ54859.1

2. UDP-N-acetylmuramoyl-L-alanine:D-glutamate ligase(ADP-forming), EC 6.3.2.9
   D-Glutamate + ATP + UDP-N-acetylmuramoyl-L-alanine -> ADP + Phosphate + H+ + UDP-N-acetylmuramoyl-L-alanyl-D-glutamate  (cytosol)
   Genes: CCZ54861.1

3. glutamate racemase, EC 5.1.1.3
   L-Glutamate <-> D-Glutamate  (cytosol)
   Genes: CCZ52757.1

Genes: CCZ54859.1, CCZ54861.1, CCZ52757.1